Path2Models BMID000000142358: Selenocompound metabolism
Organism: Desulfocapsa sulfexigens (strain DSM 10523 / SB164P1)
8 reactions and 9 genes.
The model assigns no subsystems; reactions are grouped by the KEGG pathway of their KEGG reaction, so a group may be only a fragment of its pathway. Arrows are two-way because the pipeline did not curate directions.

1. Hydrogen selenide:NADP+ oxidoreductase, EC 1.8.1.2, 1.8.1.9
   2 H(+) + 3 H2O + 3 NADP(+) + hydrogen selenide <-> 5 H(+) + selenous acid + 3 NADPH  (intracellular)
   Genes: UWK_01660 or UWK_02972

2. selenite:reduced acceptor oxidoreductase, EC 1.97.1.9
   selenic acid + AH2 <-> selenous acid + H2O + an oxidized electron acceptor  (intracellular)
   Genes: UWK_01312

3. ATP:selenide, water phosphotransferase, EC 2.7.9.3
   H2O + ATP + hydrogen selenide <-> H(+) + selenophosphate + AMP + phosphate  (intracellular)
   Genes: UWK_01259

4. selenophosphate:L-seryl-tRNASec selenium transferase, EC 2.9.1.1
   H(+) + phosphate + L-selenocysteinyl-tRNA(Sec) <-> selenophosphate + L-seryl-tRNA(Sec)  (intracellular)
   Genes: UWK_03313

5. ATP:selenate adenylyltransferase, EC 2.7.7.4
   2 H(+) + selenic acid + ATP <-> 2 H(+) + diphosphate(3-) + adenosine 5'-phosphoselenate  (intracellular)
   Genes: UWK_02284

6. Selenomethionine:tRNAMet ligase (AMP-forming), EC 6.1.1.10
   diphosphate(3-) + AMP + Sem-tRNA(Met) <-> L-selenomethionine + ATP + tRNA(Met)  (intracellular)
   Genes: UWK_01619

7. 5-methyltetrahydropteroyltri-L-glutamate:L-selenohomocysteine Se-methyltransferase, EC 2.1.1.13, 2.1.1.14
   5 H(+) + L-selenomethionine + tetrahydropteroyltri-L-glutamate(4-) <-> 5 H(+) + selenohomocysteine + 5-methyltetrahydropteroyltri-L-glutamate(4-)  (intracellular)
   Genes: UWK_02779 or UWK_02780

8. methaneselenol:NADP+ oxidoreductase, EC 1.8.1.9
   2 H2O + 2 NADP(+) + methylselenol <-> 2 H(+) + Methylselenic acid + 2 NADPH  (intracellular)
   Genes: UWK_01660 or UWK_02972

Genes: UWK_01660, UWK_02972, UWK_01259, UWK_01619, UWK_01312, UWK_02284, UWK_03313, UWK_02779, UWK_02780